Citric acid cycle in Faecalibacterium prausnitzii L2-6
Subsystem of AGORA 1.03 Faecalibacterium prausnitzii L2-6, a genome-scale metabolic model of Faecalibacterium prausnitzii L2-6. It holds 15 reactions and 13 genes.

1. pyruvate carboxylase, EC 6.4.1.1
   ATP + Bicarbonate + pyruvate → ADP + H+ + Oxaloacetate + phosphate  (cytosol)
   Genes: 718252.3.peg.1814

2. citrate synthase, EC 2.3.3.1, 2.3.3.16, 2.3.3.3
   Acetyl-CoA + H2O + Oxaloacetate → Citrate + CoA + H+  (cytosol)

3. Aconitase, EC 4.2.1.3
   Citrate ⇌ Isocitrate  (cytosol)

4. isocitrate dehydrogenase (NADP), EC 1.1.1.42
   Isocitrate + NADP+ ⇌ 2-Oxoglutarate + CO2 + NADPH  (cytosol)

5. Citrate Lyase, EC 4.1.3.6
   Citrate → acetate + Oxaloacetate  (cytosol)
   Genes: 718252.3.peg.723 and 718252.3.peg.724 and 718252.3.peg.725

6. Malate Dehydrogenase, EC 1.1.1.299, 1.1.1.37
   (S)-malate(2-) + NAD+ ⇌ H+ + NADH + Oxaloacetate  (cytosol)

7. phosphoenolpyruvate carboxykinase
   ATP + Oxaloacetate ⇌ ADP + CO2 + Phosphoenolpyruvate  (cytosol)
   Genes: 718252.3.peg.2722

8. succinate dehyrdogenase
   FADH2 + Ubiquinone-8 ⇌ FAD + Ubiquinol-8  (cytosol)
   Genes: 718252.3.peg.1159 and 718252.3.peg.1160

9. fumarate reductase
   Fumarate + Menaquinol 8 → Menaquinone 8 + Succinate  (cytosol)
   Genes: (718252.3.peg.1159 and 718252.3.peg.1160) or 718252.3.peg.253 or 718252.3.peg.2989 or 718252.3.peg.561

10. succinate dehydrogenase (irreversible) (menaquinone8)
   Menaquinone 8 + Succinate → Fumarate + Menaquinol 8  (cytosol)
   Genes: 718252.3.peg.1158 and 718252.3.peg.1159 and 718252.3.peg.1160

11. fumarate reductase, EC 1.3.99.1
   2-Demethylmenaquinol 8 + Fumarate → 2-Demethylmenaquinone 8 + Succinate  (cytosol)
   Genes: (718252.3.peg.1159 and 718252.3.peg.1160) or 718252.3.peg.253 or 718252.3.peg.2989 or 718252.3.peg.561

12. succinate dehydrogenase, EC 1.3.5.1
   FAD + Succinate ⇌ FADH2 + Fumarate  (cytosol)
   Genes: (718252.3.peg.1159 and 718252.3.peg.1160) or 718252.3.peg.253 or 718252.3.peg.2989 or 718252.3.peg.561

13. fumarate reductase
   Fumarate + Ubiquinol-8 → Ubiquinone-8 + Succinate  (cytosol)

14. succinate dehydrogenase (irreversible)
   Ubiquinone-8 + Succinate → Fumarate + Ubiquinol-8  (cytosol)
   Genes: (718252.3.peg.1159 and 718252.3.peg.1160) or 718252.3.peg.253 or 718252.3.peg.2989 or 718252.3.peg.561

15. Fumarase, EC 4.2.1.2
   Fumarate + H2O ⇌ (S)-malate(2-)  (cytosol)
   Genes: 718252.3.peg.469 or 718252.3.peg.470